72361.9 (emmamglass/ProbioticsAndWomensHealth): Glycerolipid metabolism
Organism: Bacillus vallismortis
11 reactions and 26 genes.
The model file names no subsystems; reactions are grouped by the subsystem or pathway that their identifiers have in BiGG, VMH, KEGG or MetaCyc, so a group may be only a fragment of its pathway.
The model names genes by KEGG entries, such as bsr:I33_0942. These are probably homologs, not this organism's own genes.

1. Triacylglycerol acylhydrolase, EC 3.1.1.3
   Triglyceride + H2O ⇌ 1,2-Diacyl-sn-glycerol + H+ + Fatty acid  (cytosol)
   Genes: bsr:I33_0942 or bss:BSUW23_01380

2. D-Glyceraldehyde:Nad+ Oxidoreductase, EC 1.2.1.3
   D-Glyceraldehyde + H2O + NAD → NADH + 2 H+ + Glycerate  (cytosol)
   Genes: bst:GYO_2333 or bsr:I33_4157 or bst:GYO_4287 or bjs:MY9_3891 or bfd:NCTC4823_01197

3. Digalactosyl-diacylglycerol galactohydrolase, EC 3.2.1.22
   2,3-Di-O-acyl-1-O-(6-O-alpha-D-galactosyl-beta-D-galactosyl)-D- glycerol + H2O ⇌ MGDG + alpha-D-Galactose  (cytosol)
   Genes: hvo:HVO_B0343 or bst:GYO_3279

4. Sn-Glycerol-3-Phosphate Phosphohydrolase, EC 3.1.3.21
   Glycerol-3-phosphate + H2O → Glycerol + Phosphate  (cytosol)
   Genes: dca:Desca_2710 or bamc:U471_05410 or vig:BKP57_15180

5. Monoacylglycerol Acylhydrolase, EC 3.1.1.23, 3.1.1.79
   H2O + Glyceride ⇌ Carboxylic acid + H+ + Glycerol  (cytosol)
   Genes: dmt:DESME_01210 or lbj:LBJ_2205

6. Diacylglycerol Acylhydrolase, EC 3.1.1.3, 3.1.1.79
   H2O + 1,2-Diacyl-sn-glycerol ⇌ Glyceride + Carboxylic acid + H+  (cytosol)
   Genes: bsr:I33_0942 or bss:BSUW23_01380

7. ATP:glycerol 3-phosphotransferase, EC 2.7.1.30
   ATP + Glycerol ⇌ ADP + H+ + Glycerol-3-phosphate  (cytosol)
   Genes: bst:GYO_1217

8. UDPglucose:1,2-diacylglycerol 3-D-glucosyltransferase, EC 2.4.1.157, 2.4.1.336
   UDP-glucose + 1,2-Diacyl-sn-glycerol ⇌ Glcbeta1->3acyl2Gro + UDP  (cytosol)
   Genes: ams:AMIS_58740 or bst:GYO_2415 or bson:S101395_04017

9. Diglucosyl diacylglycerol synthase, EC 2.4.1.-, 2.4.1.315
   UDP-glucose + Glcbeta1->3acyl2Gro ⇌ Diglucosyl-diacylglycerol + UDP  (cytosol)
   Genes: bst:GYO_2415 or bson:S101395_04017

10. Phosphatidylglycerol:Membrane-Derived-Oligosaccharide-D-Glucose Glycerophosphotransferase, EC 2.7.8.20
   Diglucosyl-diacylglycerol + Phosphatidylglycerol ⇌ Glycerophosphoglycoglycerolipid + 1,2-Diacyl-sn-glycerol  (cytosol)
   Genes: bss:BSUW23_03695 or bss:BSUW23_16345 or bss:BSUW23_03915 or bst:GYO_2748

11. ATP:1,2-diacylglycerol 3-phosphotransferase, EC 2.7.1.107
   ATP + 1,2-Diacyl-sn-glycerol ⇌ ADP + H+ + 1,2-diacyl-sn-glycerol 3-phosphate  (cytosol)
   Genes: apr:Apre_0330 or far:ABE41_014710 or bss:BSUW23_03410 or prd:F7984_01180